Cardiolipin Biosynthesis CL(16:0/16:0/16:0/16:0) (PW012399)

Organism: Saccharomyces cerevisiae S288C
Source: YMDB

Proteins:
Probable 1-acyl-sn-glycerol-3-phosphate acyltransferase (SLC1, YDL052C, P33333); Glycerol-3-phosphate O-acyltransferase 1 (GPT1, YBL011W, P32784); Glycerol-3-phosphate O-acyltransferase 2 (GPT2, YKR067W, P36148); Lysophospholipid acyltransferase (ALE1, YOR175C, Q08548); CDP-diacylglycerol--glycerol-3-phosphate 3-phosphatidyltransferase (PGS1, YCL004W, P25578); Phosphatidate cytidylyltransferase (CDS1, YBR029C, P38221); Cardiolipin synthase (CRD1, YDL142C, Q07560); Lipase 5 (TGL5, YOR081C, Q12043); Lipase 4 (TGL4, YKR089C, P36165); Phosphatidylglycerophosphatase GEP4, mitochondrial (GEP4, YHR100C, P38812); Taz1p (N1NWI7); Cld1p (N1P9W4); Mitochondrial distribution and morphology protein 35 (MDM35, YKL053C-A, O60200); Mitochondrial distribution and morphology protein 10 (MDM10, YAL010C, P18409); Maintenance of mitochondrial morphology protein 1 (MMM1, YLL006W, P41800); Mitochondrial distribution and morphology protein 34 (MDM34, YGL219C, P53083); Phosphatidate cytidylyltransferase, mitochondrial (TAM41, YGR046W, P53230); Protein UPS1, mitochondrial (UPS1, YLR193C, Q05776); Lysophosphatidic acid:oleoyl-CoA acyltransferase 1 (LOA1, YPR139C, Q06508); Mitochondrial distribution and morphology protein 12 (MDM12, YOL009C, Q92328)

Metabolites:
Coenzyme A; Glycerol 3-phosphate; Pyrophosphate; LPA(16:0/0:0); Cytidine triphosphate; Palmityl-CoA; Dihydroxyacetone phosphate; Cytidine monophosphate; NADPH; NADP; hexadec-2-enoyl-CoA; palmitoyl-CoA; hydron; water; phosphate; PA(16:0/16:0); PA(16:0/16:1(9Z)); CL(16:0/16:0/16:0/16:0); 1-MLCL(0:0/16:0/16:0/16:0); 2-MLCL(16:0/16:0/16:0/0:0); CDP-DG(16:0/16:0); PGP(16:0/16:0); PG(16:0/16:0); Glycerone phosphate

Reactions of these enzymes among the pathway's metabolites:
1. PA(16:0/16:0) + hydron + Cytidine triphosphate => Pyrophosphate + CDP-DG(16:0/16:0); enzyme: Phosphatidate cytidylyltransferase (CDS1), Phosphatidate cytidylyltransferase, mitochondrial (TAM41)
2. CDP-DG(16:0/16:0) + Glycerol 3-phosphate => PGP(16:0/16:0) + hydron + Cytidine monophosphate; enzyme: CDP-diacylglycerol--glycerol-3-phosphate 3-phosphatidyltransferase (PGS1)
3. PGP(16:0/16:0) + water => phosphate + PG(16:0/16:0); enzyme: Phosphatidylglycerophosphatase GEP4, mitochondrial (GEP4)
4. PG(16:0/16:0) + CDP-DG(16:0/16:0) => Cytidine monophosphate + hydron + CL(16:0/16:0/16:0/16:0); enzyme: Cardiolipin synthase (CRD1)
5. CL(16:0/16:0/16:0/16:0) => 1-MLCL(0:0/16:0/16:0/16:0); enzyme: Cld1p (N1P9W4)
6. 2-MLCL(16:0/16:0/16:0/0:0) => CL(16:0/16:0/16:0/16:0); enzyme: Taz1p (N1NWI7)